# De Novo Triacylglycerol Biosynthesis TG(16:0/22:0/24:0) (SMP0065434, PW066444)

Organism: Mus musculus
Category: Metabolic

## Description
A triglyceride (TG, triacylglycerol, TAG, or triacylglyceride) is an ester derived from glycerol and three fatty acids. Triglycerides are the main constituents of body fat in humans and other animals, as well as vegetable fat. They are also present in the blood to enable the bidirectional transference of adipose fat and blood glucose from the liver, and are a major component of human skin oils (Wikipedia). De novo biosynthesis of triglycerides is also known as the phosphatidic acid pathway, and it is mainly associated with the liver and adipose tissue. All membrane-localized enzymes are coloured dark green in the image. First, dihydroxyacetone phosphate (or glycerone phosphate) from glycolysis is used by the cytosolic enzyme glycerol-3-phosphate dehydrogenase [NAD(+)] to synthesize sn-glycerol 3-phosphate. Second, the mitochondrial outer membrane enzyme glycerol-3-phosphate acyltransferase esterifies an acyl-group to the sn-1 position of sn-glycerol 3-phosphate to form 1-acyl-sn-glycerol 3-phosphate (lysophosphatidic acid or LPA). The next three steps are localized to the endoplasmic reticulum membrane. The enzyme 1-acyl-sn-glycerol-3-phosphate acyltransferase converts LPA into phosphatidic acid (1,2-diacyl-sn-glycerol 3-phosphate) by esterifying an acyl-group to the sn-2 position of the glycerol backbone. Next, magnesium-dependent phosphatidate phosphatase catalyzes the conversion of phosphatidic acid into diacylglycerol. Last, the enzyme diacylglycerol O-acyltransferase synthesizes triacylglycerol from diacylglycerol and a fatty acyl-CoA.

## Reactions and transport
1. NADH + Dihydroxyacetone phosphate + Hydrogen Ion => NAD + Glycerol 3-phosphate; enzyme: Glycerol-3-phosphate dehydrogenase [NAD(+)], cytoplasmic (Gpd1)
2. Palmityl-CoA + Glycerol 3-phosphate => Coenzyme A + LPA(16:0/0:0); enzyme: Glycerol-3-phosphate acyltransferase 1, mitochondrial (Gpam)
3. Transport: LPA(16:0/0:0) [Mitochondrial Outer Membrane] => LPA(16:0/0:0) [Endoplasmic Reticulum Membrane]
4. Docosanoyl-CoA + LPA(16:0/0:0) => Coenzyme A + PA(16:0/22:0); enzyme: 1-acyl-sn-glycerol-3-phosphate acyltransferase beta (Agpat2)
5. Water + PA(16:0/22:0) => DG(16:0/22:0/0:0) + Phosphate; enzyme: Phosphatidate phosphatase LPIN1 (Lpin1)
6. Tetracosanoyl-CoA + DG(16:0/22:0/0:0) => Coenzyme A + TG(16:0/22:0/24:0); enzyme: Diacylglycerol O-acyltransferase 1 (Dgat1)

## Linked pathways
Glycolysis via Dihydroxyacetone phosphate

## Proteins
Diacylglycerol O-acyltransferase 1 (Dgat1, Q9Z2A7); Glycerol-3-phosphate acyltransferase 1, mitochondrial (Gpam, Q61586); Phosphatidate phosphatase LPIN1 (Lpin1, Q91ZP3); 1-acyl-sn-glycerol-3-phosphate acyltransferase beta (Agpat2, Q8K3K7); Glycerol-3-phosphate dehydrogenase [NAD(+)], cytoplasmic (Gpd1, P13707)

## Metabolites
Coenzyme A; DG(16:0/22:0/0:0); Dihydroxyacetone phosphate; Docosanoyl-CoA; Glycerol 3-phosphate; Hydrogen Ion; LPA(16:0/0:0); NAD; NADH; PA(16:0/22:0); Palmityl-CoA; Phosphate; TG(16:0/22:0/24:0); Tetracosanoyl-CoA; Water